# Glycerolipid metabolism - Rhodococcus sp. NJ-530
KEGG pathway rhon00561
Organism: Rhodococcus sp. NJ-530 (Prokaryotes > Bacteria > Actinomycetota > Rhodococcus)
Derived from the reference map by orthology, which does not show that the pathway is active here.
Only part of this genome's gene assignments is listed here.
Class: Metabolism > Lipid metabolism

## Reactions
  sn-Glycerol 3-phosphate => 1-Acyl-sn-glycerol 3-phosphate. sn-Glycerol 3-phosphate + Acyl-CoA <=> 1-Acyl-sn-glycerol 3-phosphate + CoA (R00851, EC 2.3.1.15). Catalysed by glycerol-3-phosphate O-acyltransferase: EHW12_08035.
  1,2-Diacyl-sn-glycerol => Triacylglycerol. Triacylglycerol + CoA <=> 1,2-Diacyl-sn-glycerol + Acyl-CoA (R02251, EC 2.3.1.20). Catalysed by diacylglycerol O-acyltransferase / trehalose O-mycolyltransferase / mycolyltransferase Ag85: EHW12_17835.
  Glycerol => sn-Glycerol 3-phosphate. ATP + Glycerol <=> ADP + sn-Glycerol 3-phosphate (R00847, EC 2.7.1.30). Catalysed by glycerol kinase: glpK (EHW12_10325), glpK (EHW12_22865).
  D-Glyceraldehyde <=> D-Glycerate. D-Glyceraldehyde + NAD+ + H2O <=> D-Glycerate + NADH + H+ (R01752, EC 1.2.1.3). Catalysed by aldehyde dehydrogenase (NAD+): EHW12_16445.
